A KEGG organism pathway
Organism: Microbacterium suwonense (Prokaryotes > Bacteria > Actinomycetota > Microbacterium) (part 1 of 2)
The steps and any description are KEGG's general ones. This genome's genes are matched to them by orthology.

## Reaction sequence 1
(1) beta-D-Glucose 6-phosphate <=> D-Glucono-1,5-lactone 6-phosphate. beta-D-Glucose 6-phosphate + NADP+ <=> D-Glucono-1,5-lactone 6-phosphate + NADPH + H+ (R02736, EC 1.1.1.363, 1.1.1.49). Catalysed by glucose-6-phosphate 1-dehydrogenase: zwf_1 (GCM10025863_06970), zwf_2 (GCM10025863_28040). Alternatively: beta-D-Glucose 6-phosphate + NAD+ <=> D-Glucono-1,5-lactone 6-phosphate + NADH + H+ (R10907, EC 1.1.1.363). Catalysed by glucose-6-phosphate 1-dehydrogenase: zwf_1, zwf_2.
(2) D-Glucono-1,5-lactone 6-phosphate <=> 6-Phospho-D-gluconate. D-Glucono-1,5-lactone 6-phosphate + H2O <=> 6-Phospho-D-gluconate (R02035, EC 3.1.1.31). Catalysed by 6-phosphogluconolactonase: pgl (GCM10025863_06950).
(3) 6-Phospho-D-gluconate <=> D-Ribulose 5-phosphate. 6-Phospho-D-gluconate + NADP+ <=> D-Ribulose 5-phosphate + CO2 + NADPH + H+ (R01528, EC 1.1.1.44). Catalysed by 6-phosphogluconate dehydrogenase: gnd (GCM10025863_03190), gnd2 (GCM10025863_24220). Alternatively: 6-Phospho-D-gluconate + NAD+ <=> D-Ribulose 5-phosphate + CO2 + NADH + H+ (R10221, EC 1.1.1.343). Catalysed by 6-phosphogluconate dehydrogenase: gnd, gnd2.
(4) D-Ribulose 5-phosphate <=> D-Xylulose 5-phosphate (R01529, EC 5.1.3.1). Catalysed by ribulose-phosphate 3-epimerase: rpe (GCM10025863_08960).
(5) From the product of step 3: D-Ribulose 5-phosphate <=> D-Ribose 5-phosphate. D-Ribose 5-phosphate <=> D-Ribulose 5-phosphate (R01056, EC 5.3.1.6). Catalysed by ribose 5-phosphate isomerase B: GCM10025863_07480.
(6) D-Ribose 5-phosphate + D-Xylulose 5-phosphate <=> Sedoheptulose 7-phosphate + D-Glyceraldehyde 3-phosphate. Sedoheptulose 7-phosphate + D-Glyceraldehyde 3-phosphate <=> D-Ribose 5-phosphate + D-Xylulose 5-phosphate (R01641, EC 2.2.1.1). Catalysed by transketolase: GCM10025863_07000.
(7) Sedoheptulose 7-phosphate + D-Glyceraldehyde 3-phosphate <=> D-Erythrose 4-phosphate + D-Fructose 6-phosphate (R08575, EC 2.2.1.2). Catalysed by transaldolase: tal (GCM10025863_06990).
(8) D-Erythrose 4-phosphate + D-Xylulose 5-phosphate <=> D-Fructose 6-phosphate + D-Glyceraldehyde 3-phosphate. D-Fructose 6-phosphate + D-Glyceraldehyde 3-phosphate <=> D-Erythrose 4-phosphate + D-Xylulose 5-phosphate (R01067, EC 2.2.1.1). Catalysed by transketolase: GCM10025863_07000.
(9) D-Fructose 6-phosphate <=> alpha-D-Glucose 6-phosphate. alpha-D-Glucose 6-phosphate <=> D-Fructose 6-phosphate (R13199, EC 5.3.1.9). Catalysed by glucose-6-phosphate isomerase: pgi_1 (GCM10025863_02590), pgi_2 (GCM10025863_06980).
(10) alpha-D-Glucose 6-phosphate <=> beta-D-Glucose 6-phosphate (R02739, EC 5.3.1.9). Catalysed by glucose-6-phosphate isomerase: pgi_1, pgi_2.

## Reaction sequence 2 (genes listed for only part of it)
(1) Oxaloacetate + Propanoyl-CoA <=> 2-Methylcitrate. 2-Methylcitrate + CoA <=> Propanoyl-CoA + Oxaloacetate + H2O (R00931, EC 2.3.3.5). Catalysed by 2-methylcitrate synthase: GCM10025863_29260.
(2) 2-Methylcitrate <=> 2-Methyl-trans-aconitate. Reaction R11263. No gene is listed for this step.
(3) 2-Methyl-trans-aconitate <=> (Z)-But-2-ene-1,2,3-tricarboxylate. Reaction R11264. No gene is listed for this step.
  Alternative to steps 2-3: 2-Methylcitrate <=> (Z)-But-2-ene-1,2,3-tricarboxylate. 2-Methylcitrate <=> (Z)-But-2-ene-1,2,3-tricarboxylate + H2O (R04424, EC 4.2.1.79). Catalysed by 2-methylcitrate dehydratase: GCM10025863_29240.
(4) (Z)-But-2-ene-1,2,3-tricarboxylate <=> (2S,3R)-3-Hydroxybutane-1,2,3-tricarboxylate. (2S,3R)-3-Hydroxybutane-1,2,3-tricarboxylate <=> (Z)-But-2-ene-1,2,3-tricarboxylate + H2O (R04425, EC 4.2.1.99). Catalysed by aconitate hydratase A / 2-methylisocitrate dehydratase: GCM10025863_08170.
(5) (2S,3R)-3-Hydroxybutane-1,2,3-tricarboxylate <=> Succinate. (2S,3R)-3-Hydroxybutane-1,2,3-tricarboxylate <=> Pyruvate + Succinate (R00409, EC 4.1.3.30). Catalysed by isocitrate/methylisocitrate lyase: GCM10025863_00010, GCM10025863_32660; methylisocitrate lyase: prpB (GCM10025863_29250).
(6) Succinate <=> Fumarate. Quinone + Succinate <=> Hydroquinone + Fumarate (R02164, EC 1.3.5.1). Catalysed by succinate dehydrogenase flavoprotein subunit: sdhA (GCM10025863_03280); succinate dehydrogenase iron-sulfur subunit: GCM10025863_03270; succinate dehydrogenase cytochrome b subunit: GCM10025863_03300; succinate dehydrogenase membrane anchor subunit: GCM10025863_03290.
(7) Fumarate <=> (S)-Malate. (S)-Malate <=> Fumarate + H2O (R01082, EC 4.2.1.2). Catalysed by fumarate hydratase, class II: fumC (GCM10025863_15480).
(8) (S)-Malate <=> Oxaloacetate. (S)-Malate + Quinone <=> Oxaloacetate + Hydroquinone (R00361, EC 1.1.5.4). Catalysed by malate dehydrogenase (quinone): mqo1 (GCM10025863_00870).

## Reaction sequence 3
(1) Acetyl-CoA <=> Acetyl phosphate. Acetyl-CoA + Orthophosphate <=> CoA + Acetyl phosphate (R00230, EC 2.3.1.8). Catalysed by phosphate acetyltransferase: GCM10025863_00750.
(2) Acetyl phosphate <=> Acetate. ATP + Acetate <=> ADP + Acetyl phosphate (R00315, EC 2.7.2.1). Catalysed by acetate kinase: ackA (GCM10025863_00770).

## Reaction sequence 4 (genes listed for only part of it)
(1) CO2 + D-Ribulose 1,5-bisphosphate <=> 3-Phospho-D-glycerate. Reaction R00024. No gene is listed for this step.
(2) 3-Phospho-D-glycerate <=> 3-Phospho-D-glyceroyl phosphate. ATP + 3-Phospho-D-glycerate <=> ADP + 3-Phospho-D-glyceroyl phosphate (R01512, EC 2.7.2.3). Catalysed by phosphoglycerate kinase: GCM10025863_05620.
(3) 3-Phospho-D-glyceroyl phosphate <=> D-Glyceraldehyde 3-phosphate. D-Glyceraldehyde 3-phosphate + Orthophosphate + NAD+ <=> 3-Phospho-D-glyceroyl phosphate + NADH + H+ (R01061, EC 1.2.1.12). Catalysed by glyceraldehyde 3-phosphate dehydrogenase (phosphorylating): GCM10025863_05610, GCM10025863_16110.
(4) D-Glyceraldehyde 3-phosphate <=> Glycerone phosphate (R01015, EC 5.3.1.1). Catalysed by triosephosphate isomerase (TIM): GCM10025863_05630.
(5) D-Glyceraldehyde 3-phosphate + Glycerone phosphate <=> D-Fructose 1,6-bisphosphate. D-Fructose 1,6-bisphosphate <=> Glycerone phosphate + D-Glyceraldehyde 3-phosphate (R01068, EC 4.1.2.13). Catalysed by fructose-bisphosphate aldolase, class II: fba (GCM10025863_15330), fbaA (GCM10025863_24460).
(6) D-Fructose 1,6-bisphosphate <=> D-Fructose 6-phosphate. D-Fructose 1,6-bisphosphate + H2O <=> D-Fructose 6-phosphate + Orthophosphate (R00762, EC 3.1.3.11). Catalysed by fructose-1,6-bisphosphatase II: GCM10025863_15320.
(7) D-Fructose 6-phosphate + D-Glyceraldehyde 3-phosphate <=> D-Erythrose 4-phosphate + D-Xylulose 5-phosphate. Reaction R01067 (GCM10025863_07000), as in step 8 of reaction sequence 1.
(8) D-Erythrose 4-phosphate + Glycerone phosphate <=> Sedoheptulose 1,7-bisphosphate. Sedoheptulose 1,7-bisphosphate <=> Glycerone phosphate + D-Erythrose 4-phosphate (R01829, EC 4.1.2.13). Catalysed by fructose-bisphosphate aldolase, class II: fba, fbaA.
(9) From the product of step 7: D-Erythrose 4-phosphate + D-Fructose 6-phosphate <=> Sedoheptulose 7-phosphate + D-Glyceraldehyde 3-phosphate. Reaction R08575 (tal), as in step 7 of reaction sequence 1.
(10) From the product of step 8: Sedoheptulose 1,7-bisphosphate <=> Sedoheptulose 7-phosphate. Reaction R01845. No gene is listed for this step.
(11) Sedoheptulose 7-phosphate + D-Glyceraldehyde 3-phosphate <=> D-Ribose 5-phosphate + D-Xylulose 5-phosphate. Reaction R01641 (GCM10025863_07000), as in step 6 of reaction sequence 1.
(12) D-Ribose 5-phosphate <=> D-Ribulose 5-phosphate. Reaction R01056 (GCM10025863_07480), as in step 5 of reaction sequence 1.
(13) From the product of step 11: D-Xylulose 5-phosphate <=> D-Ribulose 5-phosphate. Reaction R01529 (rpe), as in step 4 of reaction sequence 1.
(14) D-Ribulose 5-phosphate <=> D-Ribulose 1,5-bisphosphate. Reaction R01523. No gene is listed for this step.

## Reaction sequence 5 (genes listed for only part of it)
(1) Acetyl-CoA <=> Pyruvate. Reaction R01196 or R10866. No gene is listed for this step.
(2) Pyruvate <=> Phosphoenolpyruvate. ATP + Pyruvate + H2O <=> AMP + Phosphoenolpyruvate + Orthophosphate (R00199, EC 2.7.9.2). Catalysed by pyruvate, water dikinase: ppsA_1 (GCM10025863_19090), ppsA_2 (GCM10025863_29400).
(3) Phosphoenolpyruvate <=> Oxaloacetate. Orthophosphate + Oxaloacetate <=> H2O + Phosphoenolpyruvate + CO2 (R00345, EC 4.1.1.31). Catalysed by phosphoenolpyruvate carboxylase: GCM10025863_15790.
  Alternative to steps 2-3: Pyruvate <=> Oxaloacetate. ATP + Pyruvate + HCO3- <=> ADP + Orthophosphate + Oxaloacetate (R00344, EC 6.4.1.1). Catalysed by pyruvate carboxylase: GCM10025863_04940.
(4) Oxaloacetate <=> (S)-Malate. Reaction R00342. No gene is listed for this step.
(5) (S)-Malate <=> Fumarate. Reaction R01082 (fumC), as in step 7 of reaction sequence 2.
(6) Fumarate <=> Succinate. Reaction R02164 (sdhA, GCM10025863_03270, GCM10025863_03300, GCM10025863_03290), as in step 6 of reaction sequence 2.
(7) Succinate <=> Succinyl-CoA. ATP + Succinate + CoA <=> ADP + Orthophosphate + Succinyl-CoA (R00405, EC 6.2.1.5). Catalysed by succinyl-CoA synthetase alpha subunit: GCM10025863_17080; succinyl-CoA synthetase beta subunit: sucC (GCM10025863_17090).
(8) Succinyl-CoA <=> 2-Oxoglutarate. Reaction R01197. No gene is listed for this step.
(9) 2-Oxoglutarate <=> Isocitrate. Isocitrate + NADP+ <=> 2-Oxoglutarate + CO2 + NADPH + H+ (R00267, EC 1.1.1.42). Catalysed by isocitrate dehydrogenase: GCM10025863_16830.
(10) Isocitrate <=> cis-Aconitate. Isocitrate <=> cis-Aconitate + H2O (R01900, EC 4.2.1.3). Catalysed by aconitate hydratase A / 2-methylisocitrate dehydratase: GCM10025863_08170.
(11) cis-Aconitate <=> Citrate. Citrate <=> cis-Aconitate + H2O (R01325, EC 4.2.1.3). Catalysed by aconitate hydratase A / 2-methylisocitrate dehydratase: GCM10025863_08170.
(12) Citrate <=> (3S)-Citryl-CoA. Reaction R01322. No gene is listed for this step.
(13) (3S)-Citryl-CoA <=> Oxaloacetate + Acetyl-CoA. Reaction R00354. No gene is listed for this step.

## Reaction sequence 6 (genes listed for only part of it)
(1) Phenylacetic acid <=> Phenylacetyl-CoA. Reaction R02539. No gene is listed for this step.
(2) Phenylacetyl-CoA <=> 2-(1,2-Epoxy-1,2-dihydrophenyl)acetyl-CoA. Phenylacetyl-CoA + Oxygen + NADPH + H+ <=> 2-(1,2-Epoxy-1,2-dihydrophenyl)acetyl-CoA + H2O + NADP+ (R09838, EC 1.14.13.149). Catalysed by ring-1,2-phenylacetyl-CoA epoxidase subunit PaaA: paaA (GCM10025863_16290); ring-1,2-phenylacetyl-CoA epoxidase subunit PaaC: GCM10025863_16300; ring-1,2-phenylacetyl-CoA epoxidase subunit PaaD: paaD (GCM10025863_16310); ring-1,2-phenylacetyl-CoA epoxidase subunit PaaE: paaE (GCM10025863_16320).
(3) 2-(1,2-Epoxy-1,2-dihydrophenyl)acetyl-CoA <=> 2-Oxepin-2(3H)-ylideneacetyl-CoA (R09837, EC 5.3.3.18). Catalysed by 2-(1,2-epoxy-1,2-dihydrophenyl)acetyl-CoA isomerase: GCM10025863_19790.
(4) 2-Oxepin-2(3H)-ylideneacetyl-CoA <=> 3-Oxo-5,6-dehydrosuberyl-CoA semialdehyde. 2-Oxepin-2(3H)-ylideneacetyl-CoA + H2O <=> 3-Oxo-5,6-dehydrosuberyl-CoA semialdehyde (R09836, EC 3.3.2.12). Catalysed by oxepin-CoA hydrolase / 3-oxo-5,6-dehydrosuberyl-CoA semialdehyde dehydrogenase: paaZ (GCM10025863_16230).
(5) 3-Oxo-5,6-dehydrosuberyl-CoA semialdehyde <=> 3-Oxo-5,6-dehydrosuberyl-CoA. 3-Oxo-5,6-dehydrosuberyl-CoA semialdehyde + NADP+ + H2O <=> 3-Oxo-5,6-dehydrosuberyl-CoA + NADPH + H+ (R09820, EC 1.2.1.91). Catalysed by oxepin-CoA hydrolase / 3-oxo-5,6-dehydrosuberyl-CoA semialdehyde dehydrogenase: paaZ.
(6) 3-Oxo-5,6-dehydrosuberyl-CoA <=> 5-Carboxy-2-pentenoyl-CoA. 3-Oxo-5,6-dehydrosuberyl-CoA + CoA <=> 5-Carboxy-2-pentenoyl-CoA + Acetyl-CoA (R09839, EC 2.3.1.223). Catalysed by 2-(1,2-epoxy-1,2-dihydrophenyl)acetyl-CoA isomerase: GCM10025863_19790.
(7) 5-Carboxy-2-pentenoyl-CoA <=> (3S)-3-Hydroxyadipyl-CoA. 5-Carboxy-2-pentenoyl-CoA + H2O <=> (3S)-3-Hydroxyadipyl-CoA (R06942, EC 4.2.1.17). Catalysed by enoyl-CoA hydratase: GCM10025863_30060.
(8) (3S)-3-Hydroxyadipyl-CoA <=> 3-Oxoadipyl-CoA. (3S)-3-Hydroxyadipyl-CoA + NAD+ <=> 3-Oxoadipyl-CoA + NADH + H+ (R06941, EC 1.1.1.157). Catalysed by 3-hydroxybutyryl-CoA dehydrogenase: GCM10025863_16210.
(9) 3-Oxoadipyl-CoA <=> Succinyl-CoA. Succinyl-CoA + Acetyl-CoA <=> CoA + 3-Oxoadipyl-CoA (R00829, EC 2.3.1.16). Catalysed by acetyl-CoA acyltransferase: fadA_1 (GCM10025863_08260), fadA_3 (GCM10025863_29970).

## Reaction sequence 7 (genes listed for only part of it)
(1) trans-Cinnamate <=> cis-3-(3-Carboxyethenyl)-3,5-cyclohexadiene-1,2-diol. trans-Cinnamate + Oxygen + NADH + H+ <=> cis-3-(3-Carboxyethenyl)-3,5-cyclohexadiene-1,2-diol + NAD+ (R06783, EC 1.14.12.19). Catalysed by 3-phenylpropionate/trans-cinnamate dioxygenase ferredoxin reductase component: GCM10025863_20660; 3-phenylpropionate/trans-cinnamate dioxygenase ferredoxin component: GCM10025863_07060.
(2) cis-3-(3-Carboxyethenyl)-3,5-cyclohexadiene-1,2-diol <=> trans-2,3-Dihydroxycinnamate. Reaction R06785. No gene is listed for this step.
(3) From the substrate of step 1: trans-Cinnamate => trans-3-Hydroxycinnamate. Reaction R06781. No gene is listed for this step.
(4) trans-3-Hydroxycinnamate <=> trans-2,3-Dihydroxycinnamate. trans-3-Hydroxycinnamate + Oxygen + NADH + H+ <=> trans-2,3-Dihydroxycinnamate + H2O + NAD+ (R06787, EC 1.14.13.127). Catalysed by 3-(3-hydroxy-phenyl)propionate hydroxylase: GCM10025863_18870, mhpA_2 (GCM10025863_18920).
(5) trans-2,3-Dihydroxycinnamate <=> 2-Hydroxy-6-ketononatrienedioate. trans-2,3-Dihydroxycinnamate + Oxygen <=> 2-Hydroxy-6-ketononatrienedioate (R06788, EC 1.13.11.16). Catalysed by 2,3-dihydroxyphenylpropionate 1,2-dioxygenase: GCM10025863_18970.
(6) 2-Hydroxy-6-ketononatrienedioate <=> 2-Hydroxy-2,4-pentadienoate. 2-Hydroxy-6-ketononatrienedioate + H2O <=> 2-Hydroxy-2,4-pentadienoate + Fumarate (R06789, EC 3.7.1.14). Catalysed by 2-hydroxy-6-oxonona-2,4-dienedioate hydrolase: GCM10025863_18960.
(7) 2-Hydroxy-2,4-pentadienoate <=> 4-Hydroxy-2-oxopentanoate. 2-Hydroxy-2,4-pentadienoate + H2O <=> 4-Hydroxy-2-oxopentanoate (R02601, EC 4.2.1.80). Catalysed by 2-keto-4-pentenoate hydratase: mhpD (GCM10025863_18950).
(8) 4-Hydroxy-2-oxopentanoate <=> Acetaldehyde. Reaction R00750. No gene is listed for this step.
(9) Acetaldehyde <=> Acetyl-CoA. Reaction R00228. No gene is listed for this step.

## Reaction sequence 8 (genes listed for only part of it)
(1) Nitrate <=> Nitrite. Nitrite + Acceptor + H2O <=> Nitrate + Reduced acceptor (R00798, EC 1.7.99.-). Catalysed by nitrate reductase / nitrite oxidoreductase, alpha subunit: GCM10025863_30960; nitrate reductase / nitrite oxidoreductase, beta subunit: narH (GCM10025863_30970); nitrate reductase gamma subunit: narI (GCM10025863_30990).
(2) Nitrite <=> Nitric oxide. Nitric oxide + H2O + Ferricytochrome c <=> Nitrite + Ferrocytochrome c + H+ (R00783, EC 1.7.2.1). Catalysed by nitrite reductase (NO-forming): GCM10025863_19810. Alternatively: Nitric oxide + H2O + Oxidized azurin <=> Nitrite + Reduced azurin + H+ (R00785, EC 1.7.2.1). Catalysed by nitrite reductase (NO-forming): GCM10025863_19810.
(3) Nitric oxide <=> Nitrous oxide. Reaction R00294. No gene is listed for this step.
(4) Nitrous oxide <=> Nitrogen. Reaction R02804. No gene is listed for this step.

## Reaction sequence 9 (genes listed for only part of it)
(1) 3,4-Dihydroxyphenylacetate <=> 2-Hydroxy-5-carboxymethylmuconate semialdehyde. Reaction R03303. No gene is listed for this step.
(2) 2-Hydroxy-5-carboxymethylmuconate semialdehyde <=> 5-Carboxymethyl-2-hydroxymuconate. 2-Hydroxy-5-carboxymethylmuconate semialdehyde + NAD+ + H2O <=> 5-Carboxymethyl-2-hydroxymuconate + NADH + H+ (R04418, EC 1.2.1.60). Catalysed by 5-carboxymethyl-2-hydroxymuconic-semialdehyde dehydrogenase: GCM10025863_16510.
(3) 5-Carboxymethyl-2-hydroxymuconate <=> 5-Carboxy-2-oxohept-3-enedioate. Reaction R04379. No gene is listed for this step.
(4) 5-Carboxy-2-oxohept-3-enedioate <=> 2-Hydroxyhepta-2,4-dienedioate. 5-Carboxy-2-oxohept-3-enedioate <=> 2-Hydroxyhepta-2,4-dienedioate + CO2 (R04380, EC 4.1.1.68). Catalysed by 5-oxopent-3-ene-1,2,5-tricarboxylate decarboxylase / 2-hydroxyhepta-2,4-diene-1,7-dioate isomerase: GCM10025863_16490.
(5) 2-Hydroxyhepta-2,4-dienedioate <=> 2-Oxohept-3-enedioate. 2-Oxohept-3-enedioate <=> 2-Hydroxyhepta-2,4-dienedioate (R04134, EC 5.3.3.-). Catalysed by 5-oxopent-3-ene-1,2,5-tricarboxylate decarboxylase / 2-hydroxyhepta-2,4-diene-1,7-dioate isomerase: GCM10025863_16490.

## Further reactions
  Acetyl-CoA <=> Malonyl-CoA. ATP + Acetyl-CoA + HCO3- <=> ADP + Orthophosphate + Malonyl-CoA (R00742, EC 6.4.1.2). Catalysed by acetyl-CoA/propionyl-CoA/long-chain acyl-CoA carboxylase, biotin carboxylase, biotin carboxyl carrier protein: GCM10025863_03540, GCM10025863_09700.
  3-Hydroxypropionyl-CoA <=> Propenoyl-CoA. 3-Hydroxypropionyl-CoA <=> Propenoyl-CoA + H2O (R03045, EC 4.2.1.17). Catalysed by enoyl-CoA hydratase: GCM10025863_30060.
  Propanoyl-CoA <=> (S)-Methylmalonyl-CoA. ATP + Propanoyl-CoA + HCO3- <=> ADP + Orthophosphate + (S)-Methylmalonyl-CoA (R01859, EC 6.4.1.3). Catalysed by acetyl-CoA/propionyl-CoA/long-chain acyl-CoA carboxylase, biotin carboxylase, biotin carboxyl carrier protein: GCM10025863_03540, GCM10025863_09700; propionyl-CoA/long-chain acyl-CoA carboxylase carboxyl transferase subunit: GCM10025863_03620.
  Crotonoyl-CoA <=> (S)-3-Hydroxybutanoyl-CoA. (S)-3-Hydroxybutanoyl-CoA <=> Crotonoyl-CoA + H2O (R03026, EC 4.2.1.17). Catalysed by enoyl-CoA hydratase: GCM10025863_30060.
  Acetoacetyl-CoA <=> Acetyl-CoA. 2 Acetyl-CoA <=> CoA + Acetoacetyl-CoA (R00238, EC 2.3.1.16, 2.3.1.9). Catalysed by acetyl-CoA C-acetyltransferase: GCM10025863_11430; acetyl-CoA acyltransferase: fadA_1, fadA_3.
  Oxaloacetate + Acetyl-CoA <=> Citrate. Citrate + CoA <=> Acetyl-CoA + H2O + Oxaloacetate (R00351, EC 2.3.3.1, 2.3.3.5). Catalysed by citrate synthase: gltA (GCM10025863_14800); 2-methylcitrate synthase: GCM10025863_29260.
  Isocitrate <=> Oxalosuccinate. Isocitrate + NADP+ <=> Oxalosuccinate + NADPH + H+ (R01899, EC 1.1.1.42). Catalysed by isocitrate dehydrogenase: GCM10025863_16830.
  Oxalosuccinate <=> 2-Oxoglutarate. Oxalosuccinate <=> 2-Oxoglutarate + CO2 (R00268, EC 1.1.1.42). Catalysed by isocitrate dehydrogenase: GCM10025863_16830.
  2-Oxoglutarate <=> L-Glutamate. L-Glutamate + NADP+ + H2O <=> 2-Oxoglutarate + Ammonia + NADPH + H+ (R00248, EC 1.4.1.13, 1.4.1.4). Catalysed by glutamate dehydrogenase (NADP+): GCM10025863_15800; glutamate synthase (NADPH) large chain: GCM10025863_09100; glutamate synthase (NADPH) small chain: gltD (GCM10025863_09140).
  5-Aminopentanoate <=> 5-Oxopentanoate. 5-Aminopentanoate + 2-Oxoglutarate <=> 5-Oxopentanoate + L-Glutamate (R02274, EC 2.6.1.48). Catalysed by 4-aminobutyrate aminotransferase / (S)-3-amino-2-methylpropionate transaminase / 5-aminovalerate transaminase: gabT_1 (GCM10025863_00050), gabT_2 (GCM10025863_32710).
  5-Oxopentanoate <=> Glutarate. 5-Oxopentanoate + NAD+ + H2O <=> Glutarate + NADH + H+ (R02401, EC 1.2.1.20). Catalysed by succinate-semialdehyde dehydrogenase / glutarate-semialdehyde dehydrogenase: GCM10025863_00060, GCM10025863_00070, GCM10025863_32720, GCM10025863_32730.
  Glycine <=> L-Serine. 5,10-Methylenetetrahydrofolate + Glycine + H2O <=> Tetrahydrofolate + L-Serine (R00945, EC 2.1.2.1). Catalysed by glycine hydroxymethyltransferase: glyA (GCM10025863_16720).
  D-Glycerate <=> 2-Phospho-D-glycerate. D-Glycerate + ATP <=> 2-Phospho-D-glycerate + ADP (R08572, EC 2.7.1.165). Catalysed by glycerate 2-kinase: GCM10025863_30600.
  2-Phospho-D-glycerate <=> Phosphoenolpyruvate. 2-Phospho-D-glycerate <=> Phosphoenolpyruvate + H2O (R00658, EC 4.2.1.11). Catalysed by enolase 1/2/3: eno (GCM10025863_15680).
  Acetate <=> Acetyl-CoA. ATP + Acetate + CoA <=> AMP + Diphosphate + Acetyl-CoA (R00235, EC 6.2.1.1). Catalysed by acetyl-CoA synthetase: acsA (GCM10025863_00970), acs (GCM10025863_26690).
  10-Formyltetrahydrofolate <=> 5,10-Methenyltetrahydrofolate. 5,10-Methenyltetrahydrofolate + H2O <=> 10-Formyltetrahydrofolate + H+ (R01655, EC 3.5.4.9). Catalysed by methylenetetrahydrofolate dehydrogenase (NADP+) / methenyltetrahydrofolate cyclohydrolase: folD (GCM10025863_16710).
  5,10-Methenyltetrahydrofolate <=> 5,10-Methylenetetrahydrofolate. 5,10-Methylenetetrahydrofolate + NADP+ <=> 5,10-Methenyltetrahydrofolate + NADPH (R01220, EC 1.5.1.5). Catalysed by methylenetetrahydrofolate dehydrogenase (NADP+) / methenyltetrahydrofolate cyclohydrolase: folD.
  Coenzyme F420-0 <=> Coenzyme F420-1. Coenzyme F420-0 + GTP + L-Glutamate <=> Coenzyme F420-1 + GDP + Orthophosphate (R09399, EC 6.3.2.31). Catalysed by dehydro coenzyme F420 reductase / coenzyme F420-0:L-glutamate ligase / coenzyme F420-1:gamma-L-glutamate ligase: GCM10025863_29280.
  Coenzyme F420-1 <=> Coenzyme F420. Coenzyme F420-1 + GTP + L-Glutamate <=> Coenzyme F420 + GDP + Orthophosphate (R09400, EC 6.3.2.34). Catalysed by dehydro coenzyme F420 reductase / coenzyme F420-0:L-glutamate ligase / coenzyme F420-1:gamma-L-glutamate ligase: GCM10025863_29280.
  L-Aspartate <=> 4-Phospho-L-aspartate. ATP + L-Aspartate <=> ADP + 4-Phospho-L-aspartate (R00480, EC 2.7.2.4). Catalysed by aspartate kinase: GCM10025863_00830.
  4-Phospho-L-aspartate <=> L-Aspartate 4-semialdehyde. L-Aspartate 4-semialdehyde + Orthophosphate + NADP+ <=> 4-Phospho-L-aspartate + NADPH + H+ (R02291, EC 1.2.1.11). Catalysed by aspartate-semialdehyde dehydrogenase: asd (GCM10025863_00860).
  L-Ribulose 5-phosphate <=> D-Xylulose 5-phosphate (R05850, EC 5.1.3.4). Catalysed by L-ribulose-5-phosphate 4-epimerase: GCM10025863_21090, GCM10025863_29610.
  3-Oxopropanoate <=> Acetyl-CoA. 3-Oxopropanoate + CoA + NAD+ <=> Acetyl-CoA + CO2 + NADH + H+ (R00705, EC 1.2.1.18, 1.2.1.27). Catalysed by malonate-semialdehyde dehydrogenase (acetylating) / methylmalonate-semialdehyde dehydrogenase: GCM10025863_29830, GCM10025863_30020.
  3-Oxopropanoate <=> Acetyl-CoA. 3-Oxopropanoate + CoA + NADP+ <=> Acetyl-CoA + CO2 + NADPH + H+ (R00706, EC 1.2.1.18). Catalysed by malonate-semialdehyde dehydrogenase (acetylating) / methylmalonate-semialdehyde dehydrogenase: GCM10025863_29830, GCM10025863_30020.
  D-Fructose 6-phosphate <=> D-Fructose 1,6-bisphosphate. ATP + D-Fructose 6-phosphate <=> ADP + D-Fructose 1,6-bisphosphate (R00756, EC 2.7.1.11). Catalysed by ATP-dependent phosphofructokinase / diphosphate-dependent phosphofructokinase: GCM10025863_12150.
  3-(Methylthio)propanoyl-CoA <=> 3-(Methylthio)acryloyl-CoA. 3-(Methylthio)propanoyl-CoA + Acceptor <=> 3-(Methylthio)acryloyl-CoA + Reduced acceptor (R11130, EC 1.3.99.41). Catalysed by 3-(methylsulfanyl)propanoyl-CoA dehydrogenase: GCM10025863_28330.
  Nitrate <=> Nitrite. Nitrate + Hydroquinone <=> Nitrite + Quinone + H2O (R09497, EC 1.7.5.1). Catalysed by nitrate reductase / nitrite oxidoreductase, alpha subunit: GCM10025863_30960; nitrate reductase / nitrite oxidoreductase, beta subunit: narH; nitrate reductase gamma subunit: narI.
  Acetaldehyde <=> Acetate. Acetaldehyde + NAD+ + H2O <=> Acetate + NADH + H+ (R00710, EC 1.2.1.3). Catalysed by aldehyde dehydrogenase (NAD+): GCM10025863_05710, GCM10025863_19370.
  Acetaldehyde <=> Acetate. Acetaldehyde + NADP+ + H2O <=> Acetate + NADPH + H+ (R00711, EC 1.2.1.-). Catalysed by aldehyde dehydrogenase: GCM10025863_25940.
  Glycolate <=> Glyoxylate. Glycolate + Oxygen <=> Glyoxylate + Hydrogen peroxide (R00475, EC 1.1.3.15). Catalysed by glycolate dehydrogenase FAD-linked subunit: GCM10025863_29020.
  Glycolate <=> Glyoxylate. Glycolate + Acceptor <=> Glyoxylate + Reduced acceptor (R00476, EC 1.1.99.14). Catalysed by glycolate dehydrogenase FAD-linked subunit: GCM10025863_29020.
  Succinate + 2-Hydroxy-2,4-pentadienoate <=> 2-Hydroxy-6-oxonona-2,4-diene-1,9-dioate. 2-Hydroxy-2,4-pentadienoate + Succinate <=> 2-Hydroxy-6-oxonona-2,4-diene-1,9-dioate + H2O (R02603, EC 3.7.1.14). Catalysed by 2-hydroxy-6-oxonona-2,4-dienedioate hydrolase: GCM10025863_18960.
  (S)-Malate <=> Glyoxylate. (S)-Malate + CoA <=> Acetyl-CoA + H2O + Glyoxylate (R00472, EC 2.3.3.9). Catalysed by malate synthase: aceB_1 (GCM10025863_00020), glcB1 (GCM10025863_23860), aceB_2 (GCM10025863_32670).
  Pyruvate <=> Phosphoenolpyruvate. ATP + Pyruvate <=> ADP + Phosphoenolpyruvate (R00200, EC 2.7.1.40). Catalysed by pyruvate kinase: GCM10025863_09150.

Name of this pathway: Microbial metabolism in diverse environments - Microbacterium suwonense
KEGG pathway msuw01120
Class: Pathway map
